One subsystem of . (ModelSEED/MicrobiomeNotebooks), a genome-scale metabolic model of Akkermansia muciniphila: 6 reactions and 4 genes.
The model file names no subsystems; reactions are grouped by the subsystem or pathway that their identifiers have in BiGG, VMH, KEGG or MetaCyc, so a group may be only a fragment of its pathway.

1. Biotin:CoA ligase (AMP-forming), EC 6.2.1.11, 6.3.4.10, 6.3.4.11
   ATP + BIOT -> PPi + Biotinyl-5-AMP  (cytosol)
   Genes: IKGMED_01065

2. Biotinyl-5'-AMP:apo-[carboxylase] ligase (AMP-forming), EC 6.3.4.10, 6.3.4.11, 6.3.4.15
   Biotinyl-5-AMP + Apo-[carboxylase] <-> AMP + H+ + Holo-[carboxylase]  (cytosol)
   Genes: IKGMED_01065

3. 6-Carboxyhexanoyl-CoA:L-alanine C-carboxyhexanoyltransferase (decarboxylating), EC 2.3.1.47
   L-Alanine + H+ + Pimeloyl-CoA -> CoA + CO2 + 8-Amino-7-oxononanoate  (cytosol)
   Genes: IKGMED_07165

4. S-Adenosyl-L-methionine:8-amino-7-oxononanoate aminotransferase, EC 2.6.1.62
   S-Adenosyl-L-methionine + 8-Amino-7-oxononanoate <-> 7-8-Diaminononanoate + S-Adenosyl-4-methylthio-2-oxobutanoate  (cytosol)
   Genes: IKGMED_02565

5. 7,8-Diaminononanoate:carbon-dioxide cyclo-ligase, EC 6.3.3.3
   ATP + CO2 + 7-8-Diaminononanoate -> ADP + Phosphate + 3 H+ + Dethiobiotin  (cytosol)
   Genes: IKGMED_02090

6. RXN-11484, EC 2.3.1.47
   L-Alanine + H+ + 7-Hydroxy-7-oxoheptanoyl-[acyl-carrier protein] -> CO2 + 8-Amino-7-oxononanoate + ACP  (cytosol)
   Genes: IKGMED_07165

Subsystem: Biotin metabolism